One subsystem of Parageobacillus_toebii_MAG_03_testmultiplegenomes (TheMEMOLab/SalmonMicrobialGenomeAtlas_SMGA), a genome-scale metabolic model of Parageobacillus toebii: 29 reactions.

- D-Arabinose + Pyruvate -> 3-Deoxy-D-manno-2-octulosonate in the cytosol. 3-Deoxy-D-manno-octulosonate synthase, no gene assigned.
- CTP + 3-Deoxy-D-manno-2-octulosonate -> CMP-3-deoxy-D-manno-octulosonate + Diphosphate in the cytosol. 3-deoxy-manno-octulosonate cytidylyltransferase (EC 2.7.7.38), no gene assigned.
- CMP-3-deoxy-D-manno-octulosonate + KDO-lipid IV(A) <-> CMP + H+ + KDO(2)-lipid IV(A) in the cytosol. 3-deoxy-D-manno-octulosonic acid transferase, no gene assigned.
- Dodecanoyl-ACP (n-C12:0ACP) + KDO(2)-lipid IV(A) -> acyl carrier protein + KDO(2)-lipid IV(A) with laurate in the cytosol. Endotoxin Synthesis (lauroyl transferase) (EC 2.3.1.241), no gene assigned.
- KDO(2)-lipid IV(A) with laurate + Myristoyl-ACP (n-C14:0ACP) -> acyl carrier protein + KDO(2)-lipid (A) in the cytosol. Endotoxin Synthesis (myristoyl transferase) (EC 2.3.1.243), no gene assigned.
- ADP-L-glycero-D-manno-heptose + KDO(2)-lipid (A) -> ADP + H+ + heptosyl-kdo2-lipidA in the cytosol. heptosyltransferase I (LPS core synthesis) (EC 2.4), no gene assigned.
- ADP-L-glycero-D-manno-heptose + heptosyl-kdo2-lipidA -> ADP + H+ + heptosyl-heptosyl-kdo2-lipidA in the cytosol. heptosyltransferase II (LPS core synthesis) (EC 2), no gene assigned.
- ATP + heptosyl-heptosyl-kdo2-lipidA -> ADP + H+ + phospho-heptosyl-heptosyl-kdo2-lipidA in the cytosol. LPS heptose kinase I (LPS core synthesis), no gene assigned.
- ADP-L-glycero-D-manno-heptose + phospho-heptosyl-heptosyl-kdo2-lipidA -> ADP + H+ + heptosyl-phospho-heptosyl-heptosyl-kdo2-lipidA in the cytosol. heptosyltransferase III (LPS core synthesis), no gene assigned.
- ATP + heptosyl-phospho-heptosyl-heptosyl-kdo2-lipidA -> ADP + H+ + phospho-heptosyl-phospho-heptosyl-heptosyl-kdo2-lipidA in the cytosol. LPS heptose kinase II (LPS core synthesis), no gene assigned.
- CMP-3-deoxy-D-manno-octulosonate + phospho-heptosyl-phospho-heptosyl-heptosyl-kdo2-lipidA -> CMP + H+ + kdo-phospho-heptosyl-phospho-heptosyl-heptosyl-kdo2-lipidA in the cytosol. 3-deoxy-D-manno-octulosonic acid transferase III (LPS core biosynthesis), no gene assigned.
- dTDP-L-rhamnose + kdo-phospho-heptosyl-phospho-heptosyl-heptosyl-kdo2-lipidA -> dTDP + H+ + inner core oligosaccharide lipid A (E coli) in the cytosol. rhamnosyltransferase I (LPS core biosynthesis), no gene assigned.
- inner core oligosaccharide lipid A (E coli) + UDPglucose -> glucosyl-inner core oligosaccharide lipid A + H+ + UDP in the cytosol. glucosyltransferase I (LPS core synthesis), no gene assigned.
- glucosyl-inner core oligosaccharide lipid A + UDPglucose -> galactosyl-glucosyl-inner core oligosaccharide lipid A + H+ + UDP in the cytosol. galactosyltransferase I (LPS core synthesis), no gene assigned.
- galactosyl-glucosyl-inner core oligosaccharide lipid A + UDPglucose -> glucosyl-galactosyl-glucosyl-inner core oligosaccharide lipid A + H+ + UDP in the cytosol. glucosyltransferase II (LPS core synthesis), no gene assigned.
- glucosyl-galactosyl-glucosyl-inner core oligosaccharide lipid A + UDPglucose -> glucosyl-glucosyl-galactosyl-glucosyl-inner core oligosaccharide lipid A + H+ + UDP in the cytosol. glucosyltransferase III (LPS core synthesis), no gene assigned.
- ADP-L-glycero-D-manno-heptose + glucosyl-glucosyl-galactosyl-glucosyl-inner core oligosaccharide lipid A -> ADP + core oligosaccharide lipid A + H+ in the cytosol. heptosyltransferase IV (LPS core synthesis) (EC 2.4.1.56), no gene assigned.
- CMP-3-deoxy-D-manno-octulosonate + 2,3,23-Tetrakis(beta-hydroxymyristoyl)-D-glucosaminyl-1,6-beta-D-glucosamine 1,4-bisphosphate -> CMP + H+ + KDO-lipid IV(A) in the cytosol. 3-deoxy-D-manno-octulosonic acid transferase (EC 2.4.99.12), no gene assigned.
- Sedoheptulose 7-phosphate <-> D-Glycero-D-manno-heptose 7-phosphate in the cytosol. sedoheptulose 7-phosphate isomerase (reversible), no gene assigned.
- ATP + D-Glycero-D-manno-heptose 7-phosphate -> ADP + D-Glycero-D-manno-heptose 1,7-bisphosphate + H+ in the cytosol. D-glycero-D-manno-heptose 7-phosphate kinase, no gene assigned.
- D-Glycero-D-manno-heptose 1,7-bisphosphate + H2O -> D-Glycero-D-manno-heptose 1-phosphate + phosphate in the cytosol. D-glycero-D-manno-heptose 1,7-bisphosphate phosphatase, no gene assigned.
- ATP + D-Glycero-D-manno-heptose 1-phosphate + H+ -> ADP-D-glycero-D-manno-heptose + Diphosphate in the cytosol. D-glycero-D-manno-hepose 1-phosphate adenyltransferase (EC 2.7.7.70), no gene assigned.
- ADP-D-glycero-D-manno-heptose -> ADP-L-glycero-D-manno-heptose in the cytosol. ADP-D-glycero-D-manno-heptose epimerase (EC 5.1.3.20), no gene assigned.
- dTDP-4-dehydro-6-deoxy-L-mannose(2-) + H+ + NADPH <-> dTDP-L-rhamnose + NADP+ in the cytosol. dTDP-4-dehydrorhamnose reductase, reversible, no gene assigned.
- H2O + UDP-3-O-(3-hydroxytetradecanoyl)-N-acetylglucosamine -> Acetate + UDP-3-O-(3-hydroxytetradecanoyl)-D-glucosamine in the cytosol. UDP-3-O-acetylglucosamine deacetylase (EC 3.5.1.108), no gene assigned.
- (R)-3-Hydroxytetradecanoyl-[acyl-carrier protein] + UDP-3-O-(3-hydroxytetradecanoyl)-D-glucosamine -> acyl carrier protein + H+ + UDP-2,3-bis(3-hydroxytetradecanoyl)glucosamine in the cytosol. UDP-3-O-(3-hydroxymyristoyl)glucosamine acyltransferase (EC 2.3.1.191), no gene assigned.
- 2,3-Bis(3-hydroxytetradecanoyl)-beta-D-glucosaminyl 1-phosphate + UDP-2,3-bis(3-hydroxytetradecanoyl)glucosamine -> H+ + Lipid A Disaccharide + UDP in the cytosol. Lipid A disaccaride synthase (EC 2.4.1.182), no gene assigned.
- ATP + Lipid A Disaccharide -> ADP + H+ + 2,3,23-Tetrakis(beta-hydroxymyristoyl)-D-glucosaminyl-1,6-beta-D-glucosamine 1,4-bisphosphate in the cytosol. Tetraacyldisaccharide 4kinase (EC 2.7.1.130), no gene assigned.
- H2O + UDP-2,3-bis(3-hydroxytetradecanoyl)glucosamine -> 2 H+ + 2,3-Bis(3-hydroxytetradecanoyl)-beta-D-glucosaminyl 1-phosphate + UMP in the cytosol. UDP-sugar hydrolase (EC 3.6.1.54), no gene assigned.

Subsystem: Lipopolysaccharide biosynthesis